# De Novo Triacylglycerol Biosynthesis TG(22:0/i-17:0/i-22:0) (SMP0036651, PW037553)

Organism: Homo sapiens
Category: Metabolic

## Summary
A triglyceride (TG, triacylglycerol, TAG, or triacylglyceride) is an ester derived from glycerol and three fatty acids. Triglycerides are the main constituents of body fat in humans and other animals, as well as vegetable fat. They are also present in the blood to enable the bidirectional transference of adipose fat and blood glucose from the liver, and are a major component of human skin oils. (Wikipedia) De novo biosynthesis of triglycerides is also known as the phosphatidic acid pathway, and it is mainly associated with the liver and adipose tissue. All membrane-localized enzymes are coloured dark green in the image. First, dihydroxyacetone phosphate (or glycerone phosphate) from glycolysis is used by the cytosolic enzyme glycerol-3-phosphate dehydrogenase [NAD(+)] to synthesize sn-glycerol 3-phosphate. Second, the mitochondrial outer membrane enzyme glycerol-3-phosphate acyltransferase esterifies an acyl-group to the sn-1 position of sn-glycerol 3-phosphate to form 1-acyl-sn-glycerol 3-phosphate (lysophosphatidic acid or LPA). The next three steps are localized to the endoplasmic reticulum membrane. The enzyme 1-acyl-sn-glycerol-3-phosphate acyltransferase converts LPA into phosphatidic acid (1,2-diacyl-sn-glycerol 3-phosphate) by esterifying an acyl-group to the sn-2 position of the glycerol backbone. Next, magnesium-dependent phosphatidate phosphatase catalyzes the conversion of phosphatidic acid into diacylglycerol. Last, the enzyme diacylglycerol O-acyltransferase synthesizes triacylglycerol from diacylglycerol and a fatty acyl-CoA.

## Proteins
Glycerol-3-phosphate acyltransferase 1, mitochondrial (GPAM, Q9HCL2); Glycerol-3-phosphate dehydrogenase [NAD(+)], cytoplasmic (GPD1, P21695); 1-acyl-sn-glycerol-3-phosphate acyltransferase alpha (AGPAT1, Q99943); Diacylglycerol O-acyltransferase 1 (DGAT1, O75907); Phosphatidate phosphatase LPIN1 (LPIN1, Q14693)

## Metabolites
Coenzyme A; DG(22:0/i-17:0/0:0); Dihydroxyacetone phosphate; Docosanoyl-CoA; Glycerol 3-phosphate; Hydrogen Ion; Isodocosanoyl-CoA; Isoheptadecanoyl-CoA; LPA(22:0/0:0); NAD; NADH; PA(22:0/i-17:0); Phosphate; TG(22:0/i-17:0/i-22:0); Water

## Reactions
1. NADH + Dihydroxyacetone phosphate + Hydrogen Ion => NAD + Glycerol 3-phosphate; catalysed by Glycerol-3-phosphate dehydrogenase [NAD(+)], cytoplasmic (GPD1)
2. Docosanoyl-CoA + Glycerol 3-phosphate => Coenzyme A + LPA(22:0/0:0); catalysed by Glycerol-3-phosphate acyltransferase 1, mitochondrial (GPAM)
3. Isoheptadecanoyl-CoA + LPA(22:0/0:0) => Coenzyme A + PA(22:0/i-17:0); catalysed by 1-acyl-sn-glycerol-3-phosphate acyltransferase alpha (AGPAT1)
4. PA(22:0/i-17:0) + Water => DG(22:0/i-17:0/0:0) + Phosphate; catalysed by Phosphatidate phosphatase LPIN1 (LPIN1)
5. DG(22:0/i-17:0/0:0) + Isodocosanoyl-CoA => Coenzyme A + TG(22:0/i-17:0/i-22:0); catalysed by Diacylglycerol O-acyltransferase 1 (DGAT1)

## Linked pathways
Glycolysis via Dihydroxyacetone phosphate

## References
PMID 18238778, PMID 21873652, PMID 16214399, PMID 8944226, PMID 24549054, PMID 7772607, PMID 14702039, PMID 17974005